Glyoxylate and dicarboxylate metabolism in Shouchella clausii KSM-K16
Subsystem of KBase model GCF_000009825.1, a genome-scale metabolic model of Shouchella clausii KSM-K16. It holds 15 reactions and 18 genes.
The model file names no subsystems; reactions are grouped by the subsystem or pathway that their identifiers have in BiGG, VMH, KEGG or MetaCyc, so a group may be only a fragment of its pathway.

reaction | equation | compartment | EC | gene rule | PMID
rxn01280_c0: (R)-Glycerate:NAD+ oxidoreductase | NAD + Glycerate <-> NADH + H+ + Tartronate semialdehyde | cytosol | 1.1.1.60 | ABC_RS12490 | -
rxn01281_c0: (R)-Glycerate:NADP+ oxidoreductase | NADP + Glycerate <-> NADPH + H+ + Tartronate semialdehyde | cytosol | 1.1.1.60 | ABC_RS12490 | -
rxn00336_c0: isocitrate glyoxylate-lyase (succinate-forming) | Isocitrate <-> Succinate + Glyoxalate | cytosol | 4.1.3.1 | ABC_RS15490 | -
rxn00324_c0: Glycolate:NADP+ oxidoreductase | NADP + Glycolate <-> NADPH + Glyoxalate + H+ | cytosol | 1.1.1.26, 1.1.1.79 | ABC_RS00500 | -
rxn00512_c0: Glycolate:NAD+ oxidoreductase | NAD + Glycolate <-> NADH + Glyoxalate + H+ | cytosol | 1.1.1.26, 1.1.1.29, 1.1.99.14 | ABC_RS00500 | -
rxn05734_c0: aldehyde dehydrogenase (glyoxylate, NAD) | H2O + NAD + Glyoxalate <-> NADH + 2 H+ + Oxalate | cytosol | - | ABC_RS09535 and ABC_RS06720 and ABC_RS00270 and ABC_RS19705 | -
rxn00328_c0: 4-hydroxy-2-oxoglutarate glyoxylate-lyase (pyruvate-forming) | 4-Hydroxy-2-oxoglutarate <-> Pyruvate + Glyoxalate | cytosol | 4.1.3.16, 4.1.3.42 | ABC_RS16300 and ABC_RS02800 | -
rxn00006_c0: hydrogen-peroxide:hydrogen-peroxide oxidoreductase | 2 H2O2 -> 2 H2O + O2 | cytosol | 1.11.1.21, 1.11.1.6 | ABC_RS20505 and ABC_RS06735 | -
rxn04143_c0: tartrate dehydrogenase | NAD + Tartrate <-> NADH + H+ + Oxaloglycolate | cytosol | 1.1.1.93 | ABC_RS04460 | -
rxn01847_c0: meso-Tartaric acid:NAD+ oxidoreductase | NAD + meso-Tartrate <-> NADH + H+ + Oxaloglycolate | cytosol | 1.1.1.93 | ABC_RS04460 | -
rxn00691_c0: 10-Formyltetrahydrofolate amidohydrolase | H2O + 10-Formyltetrahydrofolate -> Formate + H+ + Tetrahydrofolate | cytosol | 3.5.1.10 | ABC_RS14460 | -
rxn00371_c0: Formate:NAD+ oxidoreductase | NAD + Formate -> NADH + CO2 | cytosol | 1.17.1.9, 1.2.1.2 | ABC_RS04815 or ABC_RS04825 | -
rxn00980_c0: 2-Phosphoglycolate phosphohydrolase | H2O + 2-Phosphoglycolate -> Phosphate + Glycolate | cytosol | 3.1.3.18 | ABC_RS02205 | -
rxn00333_c0: Glycolate:oxygen 2-oxidoreductase | O2 + Glycolate -> H2O2 + Glyoxalate | cytosol | 1.1.3.15 | ABC_RS16855 and ABC_RS11345 | -
rxn00979_c0: glycolaldehyde:NAD+ oxidoreductase | H2O + NAD + Glycolaldehyde -> NADH + 2 H+ + Glycolate | cytosol | 1.2.1.21 | - | -

Genes: ABC_RS12490, ABC_RS15490, ABC_RS00500, ABC_RS09535, ABC_RS06720, ABC_RS00270, ABC_RS19705, ABC_RS20505, ABC_RS06735, ABC_RS04460, ABC_RS16855, ABC_RS11345, ABC_RS16300, ABC_RS02800, ABC_RS14460, ABC_RS04815, ABC_RS04825, ABC_RS02205